One subsystem of Path2Models BMID000000140628, a genome-scale metabolic model of Burkholderia pseudomallei (strain 1106a): 4 reactions and 2 genes.
The model assigns no subsystems; reactions are grouped by the KEGG pathway of their KEGG reaction, so a group may be only a fragment of its pathway. Arrows are two-way because the pipeline did not curate directions.

- 2 5'-deoxyadenosine + 2 L-methionine zwitterion + a [lipoyl-carrier protein] N6-lipoyl-L-lysine ⇌ 2 S-adenosyl-L-methionine + Protein N6-(octanoyl)lysine + 2 a sulfur acceptor in the intracellular. protein N6-(octanoyl)lysine:sulfur sulfurtransferase (EC 2.8.1.8), encoded by BURPS1106A_0464. KEGG R07767.
- apoprotein + octanoyl-[acyl-carrier protein] ⇌ Protein N6-(octanoyl)lysine + holo-[acyl-carrier protein] in the intracellular. octanoyl-[acp]:protein N6-octanoyltransferase (EC 2.3.1.181), encoded by BURPS1106A_0463. KEGG R07766.
- holo-[acyl-carrier protein] + a [lipoyl-carrier protein] N6-lipoyl-L-lysine ⇌ Lipoyl-[acp] + apoprotein in the intracellular. lipoyl-[acp]:protein N6-lipoyltransferase (EC 2.3.1.181), encoded by BURPS1106A_0463. KEGG R07769.
- 2 5'-deoxyadenosine + 2 L-methionine zwitterion + Lipoyl-[acp] ⇌ 2 S-adenosyl-L-methionine + 2 a sulfur acceptor + octanoyl-[acyl-carrier protein] in the intracellular. octanoyl-[acp]:sulfur sulfurtransferase (EC 2.8.1.8), encoded by BURPS1106A_0464. KEGG R07768.

Genes: BURPS1106A_0464, BURPS1106A_0463

Subsystem: Lipoic acid metabolism